AGORA2 Bacillus cereus VDM062: Drug metabolism
Organism: Bacillus cereus VDM062
8 reactions and 9 genes.

1. 5-aminosalicylic acid acetylation (AC5ASAc)
   5-Aminosalicylic Acid (Mesalamine) + Acetyl-CoA => N-Acetyl-5-Aminosalicylic Acid + CoA  (cytosol)
   Genes: 1053250.3.2367_48.peg or 1053250.3.3182_48.peg

2. Glycerone Phosphate Phosphohydrolase (Fostamatinib) (ALKP_R788e)
   O2 [extracellular space] + R788 (Fostamatinib) [extracellular space] => CO2 [extracellular space] + H+ [cytosol] + phosphate [cytosol] + R406 [extracellular space]
   Genes: 1053250.3.1436.peg or 1053250.3.2530.peg

3. Chloramphenicol Microbiota nitroreduction (CAP_NR)
   Chloramphenicol + H+ + NADPH <=> H2O + NADP+ + Nitrosochloramphenicol  (cytosol)
   Genes: 1053250.3.2529.peg or 1053250.3.2757.peg

4. Clonazepam Microbiota nitroreduction (CZP_NR)
   Clonazepam + 3 H+ + 3 NADPH <=> 7-Aminoclonazepam + 2 H2O + 3 NADP+  (cytosol)
   Genes: 1053250.3.2529.peg or 1053250.3.2757.peg

5. Cytidine Deaminase (Gemcitabine) (DFDCYTDD)
   Gemcitabine + H2O + H+ => 2,2-Difluorodeoxyuridine + Ammonium  (cytosol)
   Genes: 1053250.3.1478.peg or 1053250.3.3942.peg

6. Cytosine Deaminase (5-Fluorocytosine) (FCSND)
   5-Fluorocytosine + H2O + H+ => 5-Fluorouracil + Ammonium  (cytosol)
   Genes: 1053250.3.1297.peg

7. 5-aminosalicylic acid acetylation (ISNZDAc)
   Acetyl-CoA + Isoniazid <=> N-Acetylisoniazid + CoA  (cytosol)
   Genes: 1053250.3.2367_48.peg or 1053250.3.3182_48.peg

8. Nitrazepam Microbiota nitroreduction (NZP_NR)
   3 H+ + 3 NADPH + Nitrazepam, Benzalin, Neozepam <=> 7-Amino Nitrozepam + 2 H2O + 3 NADP+  (cytosol)
   Genes: 1053250.3.2529.peg or 1053250.3.2757.peg

Genes: 1053250.3.2367_48.peg, 1053250.3.3182_48.peg, 1053250.3.1436.peg, 1053250.3.2530.peg, 1053250.3.2529.peg, 1053250.3.2757.peg, 1053250.3.1478.peg, 1053250.3.3942.peg, 1053250.3.1297.peg